One subsystem of Pseudomonas fluorescens PfO-1 SEED model (ModelSEED/ProjectNotebooks), a genome-scale metabolic model of Pseudomonas fluorescens: 10 reactions and 7 genes.

- ATP + Pyridoxal ⇌ ADP + Pyridoxal phosphate in the cytosol. ATP:pyridoxal 5'-phosphotransferase (EC 2.7.1.35), encoded by peg.4665.
- H2O + NAD + D-Erythrose4-phosphate ⇌ NADH + 2 H+ + 4-Phosphoerythronate in the cytosol. D-erythrose 4-phosphate:NAD+ oxidoreductase (EC 1.2.1.72), encoded by peg.5189.
- NAD + 4-Phosphoerythronate ⇌ NADH + H+ + 2-Oxo-3-hydroxy-4-phosphobutanoate in the cytosol. 4-phospho-D-erythronate:NAD+ 2-oxidoreductase (EC 1.1.1.290), encoded by peg.3692.
- 2-Oxoglutarate + 4-(Phosphonooxy)-threonine ⇌ L-Glutamate + 2-Oxo-3-hydroxy-4-phosphobutanoate in the cytosol. O-Phospho-4-hydroxy-L-threonine:2-oxoglutarate aminotransferase (EC 2.6.1.52), encoded by peg.3163.
- ATP + PM ⇌ ADP + Pyridoxamine phosphate in the cytosol. ATP:pyridoxal 5'-phosphotransferase (EC 2.7.1.35), encoded by peg.4665.
- H2O + O2 + Pyridoxamine phosphate → NH3 + Pyridoxal phosphate + H2O2 in the cytosol. Pyridoxamine-5'-phosphate:oxygen oxidoreductase (deaminating) (EC 1.4.3.5), encoded by peg.552.
- ATP + Pyridoxol ⇌ ADP + Pyridoxine phosphate in the cytosol. ATP:pyridoxal 5'-phosphotransferase (EC 2.7.1.35), encoded by peg.4665.
- O2 + Pyridoxine phosphate → Pyridoxal phosphate + H2O2 in the cytosol. Pyridoxine 5-phosphate:oxygen oxidoreductase (deaminating) (EC 1.4.3.5), encoded by peg.552.
- 1-deoxy-D-xylulose5-phosphate + 3-Amino-2-oxopropyl phosphate → 2 H2O + Phosphate + 2 H+ + Pyridoxine phosphate in the cytosol. pyridoxine 5'-phosphate synthase (EC 2.6.99.2), encoded by peg.1054.
- NAD + 4-(Phosphonooxy)-threonine ⇌ NADH + H+ + 2-Amino-3-oxo-4-phosphonooxybutyrate in the cytosol. NAD-dependent threonine 4-phosphate dehydrogenase (EC 1.1.1.262), encoded by peg.4188.

Genes: peg.4665, peg.5189, peg.552, peg.3163, peg.1054, peg.4188, peg.3692

Subsystem: Pyridoxin (Vitamin B6) Biosynthesis